A KEGG organism pathway
Organism: Burkholderia multivorans ATCC 17616 (JGI) (Prokaryotes > Bacteria > Betaproteobacteria > Burkholderia)
Projected from a reference pathway through KEGG orthologs, so not all of it need apply to this organism.

[Reaction sequence 1]
Step 1: Acetyl-CoA <=> Acetyl phosphate. Acetyl-CoA + Orthophosphate <=> CoA + Acetyl phosphate (R00230, EC 2.3.1.8). Catalysed by phosphate acetyltransferase: Bmul_4517, Bmul_5893, Bmul_5746.
Step 2: Acetyl phosphate <=> Acetate. ATP + Acetate <=> ADP + Acetyl phosphate (R00315, EC 2.7.2.1). Catalysed by acetate kinase: Bmul_5745, Bmul_5898, Bmul_5754.

[Further reactions]
  Sulfoacetaldehyde => Acetyl phosphate + Sulfite. Sulfoacetaldehyde + Orthophosphate <=> Acetyl phosphate + Sulfite (R05651, EC 2.3.3.15). Catalysed by sulfoacetaldehyde acetyltransferase: Bmul_4516.
  L-Glutamate => 2-Oxoglutarate. L-Glutamate + NAD+ + H2O <=> 2-Oxoglutarate + Ammonia + NADH + H+ (R00243, EC 1.4.1.2). Catalysed by glutamate dehydrogenase: Bmul_4010.
  Taurine => Sulfoacetaldehyde. Taurine + H2O + 2 Ferricytochrome c <=> Sulfoacetaldehyde + Ammonia + 2 Ferrocytochrome c + 2 H+ (R01685, EC 1.4.2.-). Catalysed by taurine dehydrogenase small subunit: Bmul_4515; taurine dehydrogenase large subunit: Bmul_4526.
  Taurine => 5-L-Glutamyl-taurine. (5-L-Glutamyl)-peptide + Taurine <=> Peptide + 5-L-Glutamyl-taurine (R01687, EC 2.3.2.2). Catalysed by gamma-glutamyltranspeptidase / glutathione hydrolase: Bmul_0422, Bmul_0624, Bmul_4414, Bmul_5335.
  L-Alanine <=> Pyruvate. L-Alanine + NAD+ + H2O <=> Pyruvate + Ammonia + NADH + H+ (R00396, EC 1.4.1.1). Catalysed by alanine dehydrogenase: Bmul_4385.

The pathway described above: Taurine and hypotaurine metabolism - Burkholderia multivorans ATCC 17616 (JGI)
KEGG pathway bmu00430
Class: Metabolism > Metabolism of other amino acids

[Modules complete in this genome]
  Phosphate acetyltransferase-acetate kinase pathway, acetyl-CoA => acetate (M00579)
